One subsystem of 645464.3 (emmamglass/PATHGENN), a genome-scale metabolic model of Campylobacter jejuni subsp. jejuni M1: 3 reactions and 4 genes.
The model file names no subsystems; reactions are grouped by the subsystem or pathway that their identifiers have in BiGG, VMH, KEGG or MetaCyc, so a group may be only a fragment of its pathway.
Gene identifiers with a prefix, such as cju:C8J_0842, appear to be sequence matches in KEGG and can belong to other species.

- L-Alanine <=> D-Alanine in the cytosol. ALAR (EC 5.1.1.1), encoded by cju:C8J_0842.
- D-Alanine + (Ribitol phosphate)n + ATP <=> O-D-Alanyl-poly(ribitol phosphate) + PPi + AMP + H+ in the cytosol. D-Alanine:poly(ribitol phosphate) ligase (AMP-forming) (EC 6.1.1.13), encoded by cju:C8J_1240 or cff:CFF8240_1464.
- ATP + 2 D-Alanine => Ala-Ala + ADP + Phosphate + H+ in the cytosol. ALAALAr (EC 6.3.2.4), encoded by cjm:CJM1_0774.

Genes: cju:C8J_1240, cff:CFF8240_1464, cju:C8J_0842, cjm:CJM1_0774

Subsystem: D-Alanine metabolism